A KEGG organism pathway
Organism: Francisella orientalis LADL 07-285A (Prokaryotes > Bacteria > other Gammaproteobacteria > Francisella)
The steps and any description are KEGG's general ones. This genome's genes are matched to them by orthology.

## Reaction sequence 1
1. ADP => dADP. dADP + Thioredoxin disulfide + H2O <=> Thioredoxin + ADP (R02017, EC 1.17.4.1). Catalysed by ribonucleoside-diphosphate reductase alpha chain: M973_06155; ribonucleoside-diphosphate reductase beta chain: M973_06160.
2. dADP <=> dATP. ATP + dADP <=> ADP + dATP (R01137, EC 2.7.4.6). Catalysed by nucleoside-diphosphate kinase: M973_01735.
3. New starting compound: GDP => dGDP. dGDP + Thioredoxin disulfide + H2O <=> GDP + Thioredoxin (R02019, EC 1.17.4.1). Catalysed by ribonucleoside-diphosphate reductase alpha chain: M973_06155; ribonucleoside-diphosphate reductase beta chain: M973_06160.
4. dGDP <=> dGTP. ATP + dGDP <=> ADP + dGTP (R01857, EC 2.7.4.6). Catalysed by nucleoside-diphosphate kinase: M973_01735.
5. New starting compound: CDP => dCDP. dCDP + Thioredoxin disulfide + H2O <=> Thioredoxin + CDP (R02024, EC 1.17.4.1). Catalysed by ribonucleoside-diphosphate reductase alpha chain: M973_06155; ribonucleoside-diphosphate reductase beta chain: M973_06160.
6. dCDP <=> dCTP. ATP + dCDP <=> ADP + dCTP (R02326, EC 2.7.4.6). Catalysed by nucleoside-diphosphate kinase: M973_01735.
7. New starting compound: UDP <=> dUDP. dUDP + Thioredoxin disulfide + H2O <=> Thioredoxin + UDP (R02018, EC 1.17.4.1). Catalysed by ribonucleoside-diphosphate reductase alpha chain: M973_06155; ribonucleoside-diphosphate reductase beta chain: M973_06160.
8. dUDP <=> dUTP. ATP + dUDP <=> ADP + dUTP (R02331, EC 2.7.4.6). Catalysed by nucleoside-diphosphate kinase: M973_01735.

## Reaction sequence 2
1. UDP <=> dUDP. Reaction R02018 (M973_06155, M973_06160), as in step 7 of reaction sequence 1.
2. dUDP <=> dUTP. Reaction R02331 (M973_01735), as in step 8 of reaction sequence 1.
3. dUTP => dUMP. dUTP + H2O <=> dUMP + Diphosphate (R02100, EC 3.6.1.23). Catalysed by dUTP diphosphatase: M973_01500.
4. dUMP => dTMP. dUMP + 5,10-Methylenetetrahydrofolate <=> Dihydrofolate + dTMP (R02101, EC 2.1.1.45). Catalysed by thymidylate synthase: M973_07210.
5. dTMP => dTDP. ATP + dTMP <=> ADP + dTDP (R02094, EC 2.7.4.9). Catalysed by dTMP kinase: M973_09360.
6. dTDP <=> dTTP. ATP + dTDP <=> ADP + dTTP (R02093, EC 2.7.4.6). Catalysed by nucleoside-diphosphate kinase: M973_01735.

## Reaction sequence 3
1. IMP => Xanthosine 5'-phosphate. IMP + NAD+ + H2O <=> Xanthosine 5'-phosphate + NADH + H+ (R01130, EC 1.1.1.205). Catalysed by IMP dehydrogenase: M973_03920.
2. Xanthosine 5'-phosphate => GMP. ATP + Xanthosine 5'-phosphate + Ammonia <=> AMP + Diphosphate + GMP (R01230, EC 6.3.5.2). Catalysed by GMP synthase (glutamine-hydrolysing): guaA (M973_05645). Alternatively: ATP + Xanthosine 5'-phosphate + L-Glutamine + H2O <=> AMP + Diphosphate + GMP + L-Glutamate (R01231, EC 6.3.5.2). Catalysed by GMP synthase (glutamine-hydrolysing): guaA.
3. GMP <=> GDP. ATP + GMP <=> ADP + GDP (R00332, EC 2.7.4.8). Catalysed by guanylate kinase: M973_04900.
4. GDP <=> GTP. ATP + GDP <=> ADP + GTP (R00330, EC 2.7.4.6). Catalysed by nucleoside-diphosphate kinase: M973_01735.

## Reaction sequence 4
1. UMP <=> UDP. ATP + UMP <=> ADP + UDP (R00158, EC 2.7.4.22). Catalysed by uridylate kinase: pyrH (M973_01480).
2. UDP <=> UTP. ATP + UDP <=> ADP + UTP (R00156, EC 2.7.4.6). Catalysed by nucleoside-diphosphate kinase: M973_01735.
3. UTP => CTP. ATP + UTP + Ammonia <=> ADP + Orthophosphate + CTP (R00571, EC 6.3.4.2). Catalysed by CTP synthase: pyrG (M973_01730). Alternatively: ATP + UTP + L-Glutamine + H2O <=> ADP + Orthophosphate + CTP + L-Glutamate (R00573, EC 6.3.4.2). Catalysed by CTP synthase: pyrG.
4. CTP <=> CDP. ATP + CDP <=> ADP + CTP (R00570, EC 2.7.4.6). Catalysed by nucleoside-diphosphate kinase: M973_01735.

## Reaction sequence 5
1. IMP => N6-(1,2-Dicarboxyethyl)-AMP. GTP + IMP + L-Aspartate <=> GDP + Orthophosphate + N6-(1,2-Dicarboxyethyl)-AMP (R01135, EC 6.3.4.4). Catalysed by adenylosuccinate synthase: M973_01200.
2. N6-(1,2-Dicarboxyethyl)-AMP => AMP. N6-(1,2-Dicarboxyethyl)-AMP <=> Fumarate + AMP (R01083, EC 4.3.2.2). Catalysed by adenylosuccinate lyase: M973_09930.
3. AMP <=> ADP. ATP + AMP <=> 2 ADP (R00127, EC 2.7.4.3). Catalysed by adenylate kinase: M973_06370.
4. ADP <=> ATP. ATP + NDP <=> ADP + Nucleoside triphosphate (R00331, EC 2.7.4.6). Catalysed by nucleoside-diphosphate kinase: M973_01735.

## Reaction sequence 6 (genes listed for only part of it)
1. GMP => Guanosine. Reaction R01227. No gene is listed for this step.
2. Guanosine <=> Guanine. Guanosine + Orthophosphate <=> Guanine + alpha-D-Ribose 1-phosphate (R02147, EC 2.4.2.1). Catalysed by purine-nucleoside phosphorylase: deoD (M973_03960); purine-nucleoside/S-methyl-5'-thioadenosine phosphorylase / adenosine deaminase: M973_06475.
3. Guanine => Xanthine. Guanine + H2O <=> Xanthine + Ammonia (R01676, EC 3.5.4.3). Catalysed by guanine deaminase: M973_07990.
4. Xanthine => Urate. Reaction R02103 or R02107. No gene is listed for this step.

## Further reactions
Adenosine => Inosine. Adenosine + H2O <=> Inosine + Ammonia (R01560, EC 3.5.4.4). Catalysed by purine-nucleoside/S-methyl-5'-thioadenosine phosphorylase / adenosine deaminase: M973_06475.
Inosine <=> Hypoxanthine. Inosine + Orthophosphate <=> Hypoxanthine + alpha-D-Ribose 1-phosphate (R01863, EC 2.4.2.1). Catalysed by purine-nucleoside phosphorylase: deoD; purine-nucleoside/S-methyl-5'-thioadenosine phosphorylase / adenosine deaminase: M973_06475.
Adenine <=> AMP. AMP + Diphosphate <=> Adenine + 5-Phospho-alpha-D-ribose 1-diphosphate (R00190, EC 2.4.2.7). Catalysed by adenine phosphoribosyltransferase: M973_09555.
Hypoxanthine => IMP. IMP + Diphosphate <=> Hypoxanthine + 5-Phospho-alpha-D-ribose 1-diphosphate (R01132, EC 2.4.2.8). Catalysed by hypoxanthine phosphoribosyltransferase: M973_01205.
dGTP => Deoxyguanosine. dGTP + H2O <=> Deoxyguanosine + Triphosphate (R01856, EC 3.1.5.1). Catalysed by dGTPase: M973_03695.
Deoxyguanosine <=> Guanine. Deoxyguanosine + Orthophosphate <=> Guanine + 2-Deoxy-D-ribose 1-phosphate (R01969, EC 2.4.2.1). Catalysed by purine-nucleoside phosphorylase: deoD.
Guanine => GMP. GMP + Diphosphate <=> Guanine + 5-Phospho-alpha-D-ribose 1-diphosphate (R01229, EC 2.4.2.8). Catalysed by hypoxanthine phosphoribosyltransferase: M973_01205.
dGMP <=> dGDP. ATP + dGMP <=> ADP + dGDP (R02090, EC 2.7.4.8). Catalysed by guanylate kinase: M973_04900.
Uridine => UMP. ATP + Uridine <=> ADP + UMP (R00964, EC 2.7.1.48). Catalysed by uridine kinase: M973_03595.
Uridine => UMP. GTP + Uridine <=> GDP + UMP (R00968, EC 2.7.1.48). Catalysed by uridine kinase: M973_03595.
Uridine <=> Uracil. Uridine + Orthophosphate <=> Uracil + alpha-D-Ribose 1-phosphate (R01876, EC 2.4.2.3). Catalysed by uridine phosphorylase: M973_03875.
Cytidine => CMP. ATP + Cytidine <=> ADP + CMP (R00513, EC 2.7.1.48). Catalysed by uridine kinase: M973_03595.
CMP <=> CDP. ATP + CMP <=> ADP + CDP (R00512, EC 2.7.4.25). Catalysed by CMP/dCMP kinase: cmk (M973_04930).
Cytidine => CMP. GTP + Cytidine <=> GDP + CMP (R00517, EC 2.7.1.48). Catalysed by uridine kinase: M973_03595.
Cytidine => Uridine. Cytidine + H2O <=> Uridine + Ammonia (R01878, EC 3.5.4.5). Catalysed by cytidine deaminase: M973_03870.
dUMP => dUDP. ATP + dUMP <=> ADP + dUDP (R02098, EC 2.7.4.9). Catalysed by dTMP kinase: M973_09360.
Deoxyuridine => dUMP. ATP + Deoxyuridine <=> ADP + dUMP (R02099, EC 2.7.1.21). Catalysed by thymidine kinase: M973_06415.
dCMP <=> dCDP. ATP + dCMP <=> ADP + dCDP (R01665, EC 2.7.4.25). Catalysed by CMP/dCMP kinase: cmk.
Deoxycytidine => Deoxyuridine. Deoxycytidine + H2O <=> Deoxyuridine + Ammonia (R02485, EC 3.5.4.5). Catalysed by cytidine deaminase: M973_03870.
dCTP => dUTP. dCTP + H2O <=> dUTP + Ammonia (R02325, EC 3.5.4.13). Catalysed by dCTP deaminase: M973_05500.
Thymidine => dTMP. ATP + Thymidine <=> ADP + dTMP (R01567, EC 2.7.1.21). Catalysed by thymidine kinase: M973_06415.
Adenosine <=> Adenine. Adenosine + Orthophosphate <=> Adenine + alpha-D-Ribose 1-phosphate (R01561, EC 2.4.2.1). Catalysed by purine-nucleoside phosphorylase: deoD; purine-nucleoside/S-methyl-5'-thioadenosine phosphorylase / adenosine deaminase: M973_06475.
Xanthine => Xanthosine 5'-phosphate. Xanthosine 5'-phosphate + Diphosphate <=> Xanthine + 5-Phospho-alpha-D-ribose 1-diphosphate (R02142, EC 2.4.2.8). Catalysed by hypoxanthine phosphoribosyltransferase: M973_01205.
Xanthosine <=> Xanthine. Xanthosine + Orthophosphate <=> Xanthine + alpha-D-Ribose 1-phosphate (R02297, EC 2.4.2.1). Catalysed by purine-nucleoside phosphorylase: deoD.
XTP => Xanthosine 5'-phosphate. XTP + H2O <=> Xanthosine 5'-phosphate + Diphosphate (R02720, EC 3.6.1.66). Catalysed by XTP/dITP diphosphohydrolase: M973_08545.
dIDP <=> dITP. ATP + dIDP <=> ADP + dITP (R03530, EC 2.7.4.6). Catalysed by nucleoside-diphosphate kinase: M973_01735.
dITP => 2'-Deoxyinosine 5'-phosphate. dITP + H2O <=> 2'-Deoxyinosine 5'-phosphate + Diphosphate (R03531, EC 3.6.1.66). Catalysed by XTP/dITP diphosphohydrolase: M973_08545.
Deoxyinosine <=> Hypoxanthine. Deoxyinosine + Orthophosphate <=> Hypoxanthine + 2-Deoxy-D-ribose 1-phosphate (R02748, EC 2.4.2.1). Catalysed by purine-nucleoside phosphorylase: deoD.
IDP <=> ITP. ATP + IDP <=> ADP + ITP (R00722, EC 2.7.4.6). Catalysed by nucleoside-diphosphate kinase: M973_01735.
dAMP <=> dADP. ATP + dAMP <=> ADP + dADP (R01547, EC 2.7.4.3). Catalysed by adenylate kinase: M973_06370.
Deoxyadenosine <=> Adenine. Deoxyadenosine + Orthophosphate <=> Adenine + 2-Deoxy-D-ribose 1-phosphate (R02557, EC 2.4.2.1). Catalysed by purine-nucleoside phosphorylase: deoD.

The pathway described above: Nucleotide metabolism - Francisella orientalis LADL 07-285A
KEGG pathway fnl01232
Class: Pathway map

## Modules complete in this genome
Adenine ribonucleotide biosynthesis, IMP => ADP,ATP (M00049)
Guanine ribonucleotide biosynthesis, IMP => GDP,GTP (M00050)
Pyrimidine ribonucleotide biosynthesis, UMP => UDP/UTP,CDP/CTP (M00052)
Deoxyribonucleotide biosynthesis, ADP/GDP/CDP/UDP => dATP/dGTP/dCTP/dUTP (M00053)
Pyrimidine deoxyribonucleotide biosynthesis, UDP => dTTP (M00938)
